CfelisWinnie (maureencarey/paradigm): Fatty acid activation
Organism: an organism or community that the file does not name
8 reactions and 3 genes.
The model file names no subsystems; reactions are grouped by the subsystem or pathway that their identifiers have in BiGG, VMH, KEGG or MetaCyc, so a group may be only a fragment of its pathway.

- ATP + Coenzyme A + Octadecanoate (n-C18:0) => AMP + Diphosphate + Stearoyl-CoA (n-C18:0CoA) in the cytosol. Fatty acid  CoA ligase  octadecanoate (EC 6.2.1.3), encoded by CF000672.mRNA-p1 or CF002679.mRNA-p1.
- ATP + Coenzyme A + Linoleic acid (all cis C18:2) n-6 => AMP + Linoleic coenzyme A + Diphosphate in the cytosol. Linoleic acid:CoA ligase (AMP-forming) (EC 6.2.1.3), encoded by CF002679.mRNA-p1.
- ATP + Coenzyme A + Octanoate (n-C8:0) => AMP + Octanoyl-CoA (n-C8:0CoA) + Diphosphate in the cytosol. Fatty-acid--CoA ligase (octanoate) (EC 6.2.1.3), encoded by CF003219.mRNA-p1.
- ATP + Coenzyme A + Hexadecenoate (n-C16:1) => AMP + Hexadecenoyl-CoA (n-C16:1CoA) + Diphosphate in the cytosol. Fatty acid  CoA ligase  hexadecenoate, encoded by CF000672.mRNA-p1 or CF002679.mRNA-p1.
- ATP + Coenzyme A + Gamma-linolenic acid => AMP + Gamma-linolenoyl-CoA + Diphosphate in the cytosol. Gamma-Linolenic acid:CoA ligase (AMP-forming), encoded by CF002679.mRNA-p1.
- ATP + Coenzyme A + Hexadecanoate (n-C16:0) => AMP + Palmitoyl-CoA (n-C16:0CoA) + Diphosphate in the cytosol. Fatty acid  CoA ligase  hexadecanoate (EC 6.2.1.3), encoded by CF000672.mRNA-p1 or CF002679.mRNA-p1 or CF003219.mRNA-p1.
- ATP + Coenzyme A + Octadecenoate (n-C18:1) => AMP + Octadecenoyl-CoA (n-C18:1CoA) + Diphosphate in the cytosol. Fatty acid  CoA ligase  octadecenoate, encoded by CF000672.mRNA-p1 or CF002679.mRNA-p1.
- ATP + Coenzyme A + Alpha-Linolenic acid, C18:3, n-3 => AMP + Alpha-Linolenoyl-CoA + Diphosphate in the cytosol. Alpha-Linolenic acid:CoA ligase (AMP-forming) (EC 6.2.1.3), encoded by CF002679.mRNA-p1.

Genes: CF000672.mRNA-p1, CF002679.mRNA-p1, CF003219.mRNA-p1